fatty acid beta-oxidation I in Streptococcus danieliae
Subsystem of Streptococcus_danieliae_DSM22233.comb (thh32/MiMiC2), a genome-scale metabolic model of Streptococcus danieliae. It holds 18 reactions and 1 gene.
The model file names no subsystems; reactions are grouped by the subsystem or pathway that their identifiers have in BiGG, VMH, KEGG or MetaCyc, so a group may be only a fragment of its pathway.

1. acetyl-CoA C-acyltransferase, putative / 3-ketoacyl-CoA thiolase, putative, EC 2.3.1.16
   CoA + 3alpha,7alpha-Dihydroxy-5beta-24-oxocholestanoyl-CoA => Propionyl-CoA + Chenodeoxyglycocholoyl-CoA  (cytosol)
   Genes: NODE_26_length_3378_cov_1.158134_1367_396

2. acetyl-CoA:propanoyl-CoA 2-C-acetyltransferase, EC 2.3.1.16
   Acetyl-CoA + Propionyl-CoA <=> CoA + 2-Methylacetoacetyl-CoA  (cytosol)
   Genes: NODE_26_length_3378_cov_1.158134_1367_396
   KEGG R00927; MetaNetX MNXR95195

3. rxn03796, EC 2.3.1.16
   CoA + Benzoyl acetyl-CoA <=> H+ + Acetyl-CoA + Benzoyl-CoA  (cytosol)
   Genes: NODE_26_length_3378_cov_1.158134_1367_396
   KEGG R05506; MetaNetX MNXR109642

4. butanoyl-CoA:acetyl-CoA C-butanoyltransferase, EC 2.3.1.16, 2.3.1.9
   Acetyl-CoA + Butyryl-CoA <=> CoA + 3-Oxohexanoyl-CoA  (cytosol)
   Genes: NODE_26_length_3378_cov_1.158134_1367_396
   KEGG R01177; MetaNetX MNXR95196

5. Octanoyl-CoA:acetyl-CoA C-acyltransferase, EC 2.3.1.16
   Acetyl-CoA + Octanoyl-CoA <=> CoA + 3-Oxodecanoyl-CoA  (cytosol)
   Genes: NODE_26_length_3378_cov_1.158134_1367_396
   KEGG R03778; MetaNetX MNXR95198

6. myristoyl-CoA:acetylCoA C-myristoyltransferase, EC 2.3.1.16
   Acetyl-CoA + Myristoyl-CoA <=> CoA + 3-Oxopalmitoyl-CoA  (cytosol)
   Genes: NODE_26_length_3378_cov_1.158134_1367_396
   KEGG R03991; MetaNetX MNXR95203

7. Decanoyl-CoA:acetyl-CoA C-acyltransferase, EC 2.3.1.16
   Acetyl-CoA + Decanoyl-CoA <=> CoA + 3-Oxododecanoyl-CoA  (cytosol)
   Genes: NODE_26_length_3378_cov_1.158134_1367_396
   KEGG R04742; MetaNetX MNXR95200

8. Hexanoyl-CoA:acetyl-CoA C-acyltransferase, EC 2.3.1.16
   Acetyl-CoA + Hexanoyl-CoA <=> CoA + 3-Oxooctanoyl-CoA  (cytosol)
   Genes: NODE_26_length_3378_cov_1.158134_1367_396
   KEGG R04747; MetaNetX MNXR109092

9. Acyl-CoA:acetyl-CoA C-acyltransferase, EC 2.3.1.16
   Acetyl-CoA + Acyl-CoA <=> CoA + 3-Oxoacyl-CoA  (cytosol)
   Genes: NODE_26_length_3378_cov_1.158134_1367_396
   KEGG R00391; MetaNetX MNXR100928

10. Lauroyl-CoA:acetyl-CoA C-acyltransferase, EC 2.3.1.16
   Acetyl-CoA + Lauroyl-CoA <=> CoA + 3-Oxotetradecanoyl-CoA  (cytosol)
   Genes: NODE_26_length_3378_cov_1.158134_1367_396
   KEGG R03858; MetaNetX MNXR95201

11. rxn07681, EC 2.3.1.16
   Acetyl-CoA + OPC6-CoA <=> CoA + 3-Oxo-OPC8-CoA  (cytosol)
   Genes: NODE_26_length_3378_cov_1.158134_1367_396
   KEGG R07891; MetaNetX MNXR111474

12. rxn07685, EC 2.3.1.16
   Acetyl-CoA + OPC4-CoA <=> CoA + 3-Oxo-OPC6-CoA  (cytosol)
   Genes: NODE_26_length_3378_cov_1.158134_1367_396
   KEGG R07895; MetaNetX MNXR111478

13. rxn07689, EC 2.3.1.16
   Acetyl-CoA + (+)-7-Isojasmonic acid CoA <=> CoA + 3-Oxo-OPC4-CoA  (cytosol)
   Genes: NODE_26_length_3378_cov_1.158134_1367_396
   KEGG R07899; MetaNetX MNXR111482

14. rxn07727, EC 2.3.1.16
   Acetyl-CoA + (4Z,7Z,10Z,13Z,16Z,19Z)-Docosahexaenoyl-CoA <=> CoA + (6Z,9Z,12Z,15Z,18Z,21Z)-3-Oxotetracosahexa-6,9,12,15,18,21-enoyl-CoA  (cytosol)
   Genes: NODE_26_length_3378_cov_1.158134_1367_396
   KEGG R07937; MetaNetX MNXR111520

15. rxn07743, EC 2.3.1.16
   Acetyl-CoA + (4Z,7Z,10Z,13Z,16Z)-Docosapentaenoyl-CoA <=> CoA + (6Z,9Z,12Z,15Z,18Z)-3-Oxotetracosapenta-6,9,12,15,18-enoyl-CoA  (cytosol)
   Genes: NODE_26_length_3378_cov_1.158134_1367_396
   KEGG R07953; MetaNetX MNXR111536

16. 7-methyl-3-oxo-6-octenoyl-CoA:acetyl-CoA C-acyltransferase, EC 2.3.1.16
   CoA + 7-Methyl-3-oxo-6-octenoyl-CoA <=> Acetyl-CoA + 5-Methylhex-4-enoyl-CoA  (cytosol)
   Genes: NODE_26_length_3378_cov_1.158134_1367_396
   KEGG R08091; MetaNetX MNXR111670

17. 3-methylcrotonyl-CoA:acetyl-CoA C-acyltransferase, EC 2.3.1.16
   CoA + 5-Methyl-3-oxo-4-hexenoyl-CoA <=> H+ + Acetyl-CoA + Dimethylacryloyl-CoA  (cytosol)
   Genes: NODE_26_length_3378_cov_1.158134_1367_396
   KEGG R08095; MetaNetX MNXR111674

18. 3-ketoacyl-CoA thiolase, EC 2.3.1.16
   CoA + 3-Oxostearoyl-CoA => H+ + Acetyl-CoA + Palmitoyl-CoA  (cytosol)
   Genes: NODE_26_length_3378_cov_1.158134_1367_396